gapfilled_cpd00016_c0 (C-CoMP-STC/GEM-mit1002): Terpenoid backbone biosynthesis
Organism: an organism or community that the file does not name
9 reactions and 9 genes.
The model file names no subsystems; reactions are grouped by the subsystem or pathway that their identifiers have in BiGG, VMH, KEGG or MetaCyc, so a group may be only a fragment of its pathway.

- NADP + 2-C-methyl-D-erythritol4-phosphate <-> NADPH + H+ + 1-deoxy-D-xylulose5-phosphate in the cytosol. 1-Deoxy-D-xylulose-5-phosphate isomeroreductase (EC 1.1.1.267), encoded by 984.
- 2 NADPH + 2 H+ + HMG-CoA -> 2 NADP + CoA + Mevalonic acid in the cytosol. (R)-Mevalonate:NADP+ oxidoreductase (CoA acylating) (EC 1.1.1.34), encoded by 3531 or 776.
- NADH + H+ + 1-Hydroxy-2-methyl-2-butenyl 4-diphosphate -> H2O + NAD + DMAPP in the cytosol. 1-hydroxy-2-methyl-2-(E)-butenyl 4-diphosphate reductase (dmpp) (EC 1.17.1.2), encoded by 2649.
- CTP + 2-C-methyl-D-erythritol4-phosphate -> PPi + 4--cytidine5-diphospho-2-C-methyl-D-erythritol in the cytosol. CTP: 2-C-Methyl-D-erythritol 4-phosphate cytidylyltransferase (EC 2.7.7.60), encoded by 611.
- ATP + 4--cytidine5-diphospho-2-C-methyl-D-erythritol -> ADP + H+ + 2-phospho-4--cytidine5-diphospho-2-C-methyl-D-erythritol in the cytosol. ATP:4-(Cytidine 5'-diphospho)-2-C-methyl-D-erythritol 2-phosphotransferase (EC 2.7.1.148), encoded by 1449.
- 2-phospho-4--cytidine5-diphospho-2-C-methyl-D-erythritol <-> CMP + 2-C-methyl-D-erythritol2-4-cyclodiphosphate in the cytosol. 2-Phospho-4-(cytidine 5'-diphospho)-2-C-methyl-D-erythritol CMP-lyase (cyclizing) (EC 4.6.1.12), encoded by 610.
- NADPH + H+ + 1-Hydroxy-2-methyl-2-butenyl 4-diphosphate -> H2O + NADP + Isopentenyldiphosphate in the cytosol. isopentenyl-diphosphate:NAD(P)+ oxidoreductase (EC 1.17.1.2), encoded by 2649.
- Isopentenyldiphosphate + Geranyldiphosphate -> PPi + H+ + Farnesyldiphosphate in the cytosol. Geranyl-diphosphate:isopentenyl-diphosphate geranyltrans-transferase (EC 2.5.1.10), encoded by 2602.
- 5 Isopentenyldiphosphate + Farnesyldiphosphate -> 5 PPi + 5 H+ + Farnesylfarnesylgeraniol in the cytosol. (2E,6E)-farnesyl-diphosphate:isopentenyl-diphosphate farnesyltranstransferase (adding 5 isopentenyl units) (EC 2.5.1.90), encoded by 559.

Genes: 984, 3531, 776, 610, 1449, 2649, 611, 2602, 559